One subsystem of MacDonald2011_GeneticMetabolicDeterminants_BuchnereAphidicola (Fxe/biomodels), a genome-scale metabolic model of an organism or community that the file does not name: 3 reactions.
The model file names no subsystems; reactions are grouped by the subsystem or pathway that their identifiers have in BiGG, VMH, KEGG or MetaCyc, so a group may be only a fragment of its pathway.

reaction | equation | compartment | EC | gene rule | PMID
methylenetetrahydrofolate dehydrogenase (NADP) | mlthf + nadp ⇌ methf + nadph | _c_ | 1.5.1.5 | - | -
methenyltetrahydrofolate cyclohydrolase | h2o + methf ⇌ 10fthf + h | _c_ | 1.5.1.15, 3.5.4.9 | - | -
"5,10-methylenetetrahydrofolate reductase (NADH)" | 2 h + mlthf + nadh → 5mthf + nad | _c_ | 1.5.1.20 | - | -

Subsystem: Folate Metabolism